Cardiolipin Biosynthesis CL(16:0/18:0/18:1(9Z)/16:0) (SMP0092597, PW093618)

Organism: Rattus norvegicus
Category: Metabolic

Summary
Cardiolipin (CL) is an important component of the inner mitochondrial membrane where it constitutes about 20% of the total lipid composition. It is essential for the optimal function of numerous enzymes that are involved in mitochondrial energy metabolism (Wikipedia). Cardiolipin biosynthesis occurs mainly in the mitochondria, but there also exists an alternative synthesis route for CDP-diacylglycerol that takes place in the endoplasmic reticulum. This second route may supplement this pathway. All membrane-localized enzymes are coloured dark green in the image. First, dihydroxyacetone phosphate (or glycerone phosphate) from glycolysis is used by the cytosolic enzyme glycerol-3-phosphate dehydrogenase [NAD(+)] to synthesize sn-glycerol 3-phosphate. Second, the mitochondrial outer membrane enzyme glycerol-3-phosphate acyltransferase esterifies an acyl-group to the sn-1 position of sn-glycerol 3-phosphate to form 1-acyl-sn-glycerol 3-phosphate (lysophosphatidic acid or LPA). Third, the enzyme 1-acyl-sn-glycerol-3-phosphate acyltransferase converts LPA into phosphatidic acid (PA or 1,2-diacyl-sn-glycerol 3-phosphate) by esterifying an acyl-group to the sn-2 position of the glycerol backbone. PA is then transferred to the inner mitochondrial membrane to continue cardiolipin synthesis. Fourth, magnesium-dependent phosphatidate cytidylyltransferase catalyzes the conversion of PA into CDP-diacylglycerol. Fifth, CDP-diacylglycerol--glycerol-3-phosphate 3-phosphatidyltransferase synthesizes phosphatidylglycerophosphate (PGP). Sixth, phosphatidylglycerophosphatase and protein-tyrosine phosphatase dephosphorylates PGP to form phosphatidylglycerol (PG). Last, cardiolipin synthase catalyzes the synthesis of cardiolipin by transferring a phosphatidyl group from a second CDP-diacylglycerol to PG. It requires a divalent metal cation cofactor.

Reactions
1. NADH + Dihydroxyacetone phosphate + Hydrogen Ion => NAD + Glycerol 3-phosphate; enzyme: Glycerol-3-phosphate dehydrogenase [NAD(+)], cytoplasmic (Gpd1l)
2. Palmityl-CoA + Glycerol 3-phosphate => Coenzyme A + LPA(16:0/0:0); enzyme: Glycerol-3-phosphate acyltransferase 2, mitochondrial (Gpat2)
3. Stearoyl-CoA + LPA(16:0/0:0) => Coenzyme A + PA(16:0/18:0); enzyme: 1-acylglycerol-3-phosphate O-acyltransferase 1
4. Transport: PA(16:0/18:0) [Mitochondrial Outer Membrane] => PA(16:0/18:0) [Mitochondrial Inner Membrane]
5. Cytidine triphosphate + PA(16:0/18:0) => CDP-DG(16:0/18:0) + Pyrophosphate; enzyme: Phosphatidate cytidylyltransferase (Cds2); EC 2.7.7.41
6. CDP-DG(16:0/18:0) + Glycerol 3-phosphate => Cytidine monophosphate + PGP(16:0/18:0); enzyme: CDP-diacylglycerol--glycerol-3-phosphate 3-phosphatidyltransferase (Pgs1); EC 2.7.8.5
7. Water + PGP(16:0/18:0) => PG(16:0/18:0) + Phosphate; enzyme: Phosphatidylglycerophosphatase and protein-tyrosine phosphatase 1 (Ptpmt1)
8. CDP-DG(18:1(9Z)/16:0) + PG(16:0/18:0) => Cytidine monophosphate + CL(16:0/18:0/18:1(9Z)/16:0); enzyme: Cardiolipin synthase (CMP-forming) (Crls1)

Linked pathways
Glycolysis via Dihydroxyacetone phosphate

Proteins
Phosphatidate cytidylyltransferase (Cds2, G3V8W2); Phosphatidylglycerophosphatase and protein-tyrosine phosphatase 1 (Ptpmt1, G3V7B6); CDP-diacylglycerol--glycerol-3-phosphate 3-phosphatidyltransferase (Pgs1, D4A5W8); Cardiolipin synthase (CMP-forming) (Crls1, Q5U2V5); Glycerol-3-phosphate dehydrogenase [NAD(+)] (Gpd1l, D3ZAP9); Glycerol-3-phosphate acyltransferase 2, mitochondrial (Gpat2, D3ZI76); 1-acylglycerol-3-phosphate O-acyltransferase 1

Metabolites
CDP-DG(16:0/18:0); CDP-DG(18:1(9Z)/16:0); CL(16:0/18:0/18:1(9Z)/16:0); Coenzyme A; Cytidine monophosphate; Cytidine triphosphate; Dihydroxyacetone phosphate; Glycerol 3-phosphate; Hydrogen Ion; LPA(16:0/0:0); NAD; NADH; PA(16:0/18:0); PG(16:0/18:0); PGP(16:0/18:0); Palmityl-CoA; Phosphate; Pyrophosphate; Stearoyl-CoA; Water